One subsystem of BF_RA_Cellulose (itsamit/BovineGut), a genome-scale metabolic model of an organism or community that the file does not name: 14 reactions and 12 genes.
The model file names no subsystems; reactions are grouped by the subsystem or pathway that their identifiers have in BiGG, VMH, KEGG or MetaCyc, so a group may be only a fragment of its pathway.

1. D-erythrose 4-phosphate:NAD+ oxidoreductase, EC 1.2.1.72
   D-Erythrose4-phosphate + H2O + NAD -> 4-Phosphoerythronate + NADH + 2 H+  (c0ra)
   Genes: fig|6666666.1104744.peg.667

2. ATP:pyridoxal 5'-phosphotransferase, EC 2.7.1.35
   Pyridoxal + ATP <-> Pyridoxal phosphate + ADP + H+  (c0ra)
   Genes: fig|6666666.1104744.peg.3453 or fig|6666666.1104744.peg.1937 or fig|6666666.1104744.peg.265

3. O-Phospho-4-hydroxy-L-threonine phospho-lyase (adding water), EC 4.2.3.1
   4-(Phosphonooxy)-threonine + H2O -> 4-Hydroxy-L-threonine + Phosphate  (c0ra)
   Genes: fig|6666666.1104744.peg.4050

4. ATP pyridoxine 5 phosphotransferase, EC 2.7.1.-, 2.7.1.35
   Pyridoxol + ATP <-> Pyridoxine phosphate + ADP + H+  (c0ra)
   Genes: fig|6666666.1104744.peg.3453 or fig|6666666.1104744.peg.1937 or fig|6666666.1104744.peg.265

5. ATP:pyridoxal 5'-phosphotransferase, EC 2.7.1.35
   PM + ATP <-> Pyridoxamine phosphate + ADP + H+  (c0ra)
   Genes: fig|6666666.1104744.peg.3453 or fig|6666666.1104744.peg.265 or fig|6666666.1104744.peg.1937

6. O-Phospho-4-hydroxy-L-threonine:2-oxoglutarate aminotransferase, EC 2.6.1.52
   2-Oxoglutarate + 4-(Phosphonooxy)-threonine <-> 2-Oxo-3-hydroxy-4-phosphobutanoate + L-Glutamate  (c0ra)
   Genes: fig|6666666.1104744.peg.1111

7. Pyridoxal 5 phosphate synthase
   D-Ribulose5-phosphate + L-Glutamine + Glyceraldehyde3-phosphate -> Pyridoxal phosphate + H+ + Phosphate + L-Glutamate + 3 H2O  (c0ra)
   Genes: unknown gene

8. D-erythrose 4-phosphate:NAD+ oxidoreductase, EC 1.2.1.72
   D-Erythrose4-phosphate + H2O + NAD -> 4-Phosphoerythronate + NADH + 2 H+  (c0bf)
   Genes: fig|6666666.1032887.peg.3739

9. ATP:pyridoxal 5'-phosphotransferase, EC 2.7.1.35
   Pyridoxal + ATP <-> Pyridoxal phosphate + ADP + H+  (c0bf)
   Genes: fig|6666666.1032887.peg.1300 or fig|6666666.1032887.peg.1490 or fig|6666666.1032887.peg.3688

10. O-Phospho-4-hydroxy-L-threonine phospho-lyase (adding water), EC 4.2.3.1
   4-(Phosphonooxy)-threonine + H2O -> 4-Hydroxy-L-threonine + Phosphate  (c0bf)
   Genes: fig|6666666.1032887.peg.3761

11. ATP pyridoxine 5 phosphotransferase, EC 2.7.1.-, 2.7.1.35
   Pyridoxol + ATP <-> Pyridoxine phosphate + ADP + H+  (c0bf)
   Genes: fig|6666666.1032887.peg.1300 or fig|6666666.1032887.peg.1490 or fig|6666666.1032887.peg.3688

12. ATP:pyridoxal 5'-phosphotransferase, EC 2.7.1.35
   PM + ATP <-> Pyridoxamine phosphate + ADP + H+  (c0bf)
   Genes: fig|6666666.1032887.peg.1300 or fig|6666666.1032887.peg.1490 or fig|6666666.1032887.peg.3688

13. O-Phospho-4-hydroxy-L-threonine:2-oxoglutarate aminotransferase, EC 2.6.1.52
   2-Oxoglutarate + 4-(Phosphonooxy)-threonine <-> 2-Oxo-3-hydroxy-4-phosphobutanoate + L-Glutamate  (c0bf)
   Genes: fig|6666666.1032887.peg.412

14. Pyridoxal 5 phosphate synthase
   Glyceraldehyde3-phosphate + D-Ribulose5-phosphate + L-Glutamine -> 3 H2O + Pyridoxal phosphate + L-Glutamate + Phosphate + H+  (c0bf)
   Genes: unknown gene

Subsystem: Vitamin B6 metabolism